Path2Models BMID000000140747: Bisphenol degradation
Organism: Geobacter lovleyi (strain ATCC BAA-1151 / DSM 17278 / SZ)
1 reaction and 2 genes.
The model assigns no subsystems; reactions are grouped by the KEGG pathway of their KEGG reaction, so a group may be only a fragment of its pathway. Arrows are two-way because the pipeline did not curate directions.

1. R06891 (MNXR16972_i), EC 1.1.1.-
   H(+) + NADH(2-) + 4'-hydroxyacetophenone ⇌ 4-(1-hydroxyethyl)phenol + NAD(+)  (intracellular)
   Genes: Glov_1437 or Glov_3537

Genes: Glov_1437, Glov_3537